Pathway: Phosphotransferase system (PTS) - Burkholderia multivorans ATCC 17616 (JGI)
KEGG pathway bmu02060
Organism: Burkholderia multivorans ATCC 17616 (JGI) (Prokaryotes > Bacteria > Betaproteobacteria > Burkholderia)
Derived from the reference map by orthology, which does not show that the pathway is active here.
Class: Environmental Information Processing > Membrane transport

## Interactions and regulation (reference wiring, genes placed by orthology)
* Bmul_0443 [ptsI] activates Bmul_0442 [ptsH] by phosphorylation.
* Bmul_0442 [ptsH] activates Bmul_0482 [nagE] and Bmul_0441 [manXa] by phosphorylation.
* Bmul_0441 [manXa] is linked to D-Mannose 6-phosphate (relation type not given).
* Bmul_0482 [nagE] is linked to N-Acetyl-D-glucosamine 6-phosphate (relation type not given).
* Bmul_0443 [ptsI] activates Bmul_0481 [fruB]/Bmul_0442 [ptsH] by phosphorylation.
* D-Mannose is linked to Bmul_0441 [manXa] (relation type not given).
* N-Acetyl-D-glucosamine is linked to Bmul_0482 [nagE] (relation type not given).
* Nitrogen is linked to Bmul_0522 [ptsN] (relation type not given).

## Genes
* Bmul_0443: phosphoenolpyruvate-protein phosphotransferase [K08483; EC 2.7.3.9]
* Bmul_0442: Phosphotransferase system, phosphocarrier protein HPr [K02784]
* Bmul_0482: PTS system, N-acetylglucosamine-specific IIBC subunit [K02804; EC 2.7.1.193]
* Bmul_0441: PTS system fructose subfamily IIA component [K02793; EC 2.7.1.191]
* Bmul_0481: phosphoenolpyruvate-protein phosphotransferase [K23993; EC 2.7.3.9, 2.7.1.202]
* Bmul_0522: putative PTS IIA-like nitrogen-regulatory protein PtsN [K02806; EC 2.7.1.-]
